Arginine and proline metabolism in Pseudomonas putida KT2440
Subsystem of Putida (Unsaif/metabolic_modelling_advancements), a genome-scale metabolic model of Pseudomonas putida KT2440. It holds 43 reactions and 54 genes.
The model file names no subsystems; reactions are grouped by the subsystem or pathway that their identifiers have in BiGG, VMH, KEGG or MetaCyc, so a group may be only a fragment of its pathway.

1. Acetylornithine deacetylase, EC 3.5.1.16
   N2-Acetyl-L-ornithine + H2O -> Acetate + Ornithine  (cytosol)
   Genes: NP_745708.1 or NP_747287.1

2. Ornithine carbamoyltransferase, EC 2.1.3.3
   Carbamoyl phosphate + Ornithine <-> L-Citrulline + H+ + Phosphate  (cytosol)
   Genes: NP_743161.1 or NP_743240.1

3. Argininosuccinate synthase, EC 6.3.4.5
   L-Aspartate + ATP + L-Citrulline -> AMP + N(omega)-(L-Arginino)succinate + H+ + Diphosphate  (cytosol)
   Genes: NP_743249.1

4. Argininosuccinate lyase, EC 4.3.2.1
   N(omega)-(L-Arginino)succinate <-> L-Arginine + Fumarate  (cytosol)
   Genes: NP_742353.1

5. Arginine decarboxylase, EC 4.1.1.19
   L-Arginine + H+ -> Agmatine + CO2  (cytosol)
   Genes: NP_742730.1 or YP_009237131.1

6. Agmatinase, EC 3.5.3.11
   Agmatine + H2O -> Putrescine + Urea  (cytosol)
   Genes: NP_744345.3

7. Putrescine Transaminase, EC 2.6.1.82
   2-Oxoglutarate + Putrescine -> 4-Aminobutanal + L-Glutamate  (cytosol)
   Genes: NP_744926.1

8. Aminobutyraldehyde dehydrogenase, EC 1.2.1.3
   4-Aminobutanal + H2O + NAD+ -> 4-Aminobutanoate + 2 H+ + NADH  (cytosol)
   Genes: NP_743639.1 or NP_745782.1

9. 4-aminobutyrate transaminase, EC 2.6.1.19
   4-Aminobutanoate + 2-Oxoglutarate -> L-Glutamate + Succinic semialdehyde  (cytosol)
   Genes: NP_742382.1 or NP_746228.1

10. N-acetylglutamate synthase, EC 2.3.1.1
   Acetyl-CoA + L-Glutamate -> N-Acetyl-L-glutamate + CoA + H+  (cytosol)
   Genes: NP_743505.1 or NP_747286.1

11. Acetylglutamate kinase, EC 2.7.2.8
   N-Acetyl-L-glutamate + ATP -> N-Acetyl-L-glutamyl 5-phosphate + ADP  (cytosol)
   Genes: NP_747390.1

12. N-acetyl-g-glutamyl-phosphate reductase, EC 1.2.1.38
   N-Acetyl-L-glutamate 5-semialdehyde + NADP+ + Phosphate <-> N-Acetyl-L-glutamyl 5-phosphate + H+ + NADPH  (cytosol)
   Genes: NP_742598.1 or NP_745769.1

13. Acetylornithine transaminase, EC 2.6.1.11
   N2-Acetyl-L-ornithine + 2-Oxoglutarate <-> N-Acetyl-L-glutamate 5-semialdehyde + L-Glutamate  (cytosol)
   Genes: NP_742539.1 or NP_746592.1

14. N-acetylornithine deacetylase
   N-Acetyl-L-glutamate 5-semialdehyde + H2O -> Acetate + L-Glutamate 5-semialdehyde  (cytosol)
   Genes: NP_745708.1

15. L-glutamate 5-semialdehyde dehydratase (spontaneous)
   L-Glutamate 5-semialdehyde -> 1-Pyrroline-5-carboxylate + H+ + H2O  (cytosol)
   Genes: none (spontaneous)

16. 1-pyrroline-5-carboxylate dehydrogenase, EC 1.5.1.12
   1-Pyrroline-5-carboxylate + 2 H2O + NAD+ -> L-Glutamate + H+ + NADH  (cytosol)
   Genes: NP_743416.1 or NP_747050.1

17. Glutamate 5-kinase, EC 2.7.2.11
   ATP + L-Glutamate -> ADP + L-Glutamate 5-phosphate  (cytosol)
   Genes: NP_742852.1

18. Glutamate-5-semialdehyde dehydrogenase, EC 1.2.1.41
   L-Glutamate 5-phosphate + H+ + NADPH -> L-Glutamate 5-semialdehyde + NADP+ + Phosphate  (cytosol)
   Genes: NP_746916.1

19. 2-keto-4-methylthiobutyrate transamination, EC 2.6.1.5, 2.6.1.57
   L-Glutamate + 2-keto-4-methylthiobutyrate -> 2-Oxoglutarate + L-Methionine  (cytosol)
   Genes: NP_744123.1 or NP_745726.1 or NP_746566.1

20. Ornithine transaminase, EC 2.6.1.13
   2-Oxoglutarate + Ornithine -> L-Glutamate + L-Glutamate 5-semialdehyde  (cytosol)
   Genes: NP_742539.1 or NP_744926.1

21. Succinylornithine transaminase, EC 2.6.1.81
   2-Oxoglutarate + N2-Succinyl-L-ornithine -> L-Glutamate + N2-Succinyl-L-glutamate 5-semialdehyde  (cytosol)
   Genes: NP_746592.1

22. Succinylglutamic semialdehyde dehydrogenase, EC 1.2.1.71
   H2O + NAD+ + N2-Succinyl-L-glutamate 5-semialdehyde -> 2 H+ + NADH + N2-Succinyl-L-glutamate  (cytosol)
   Genes: NP_743416.1 or NP_746589.1

23. Succinylglutamate desuccinylase, EC 3.5.1.96
   H2O + N2-Succinyl-L-glutamate -> L-Glutamate + Succinate  (cytosol)
   Genes: NP_746586.1

24. Pyrroline-5-carboxylate reductase, EC 1.5.1.2
   1-Pyrroline-5-carboxylate + 2 H+ + NADPH -> NADP+ + L-Proline  (cytosol)
   Genes: NP_747196.1

25. Proline dehydrogenase, EC 1.5.99.8
   FAD + L-Proline -> 1-Pyrroline-5-carboxylate + FADH2 + H+  (cytosol)
   Genes: NP_743416.1 or NP_747050.1

26. Succinate-semialdehyde dehydrogenase (NAD), EC 1.2.1.24
   H2O + NAD+ + Succinic semialdehyde -> 2 H+ + NADH + Succinate  (cytosol)
   Genes: NP_743304.1 or NP_744100.1 or NP_744636.1 or NP_745295.1 or NP_746535.1

27. Succinate-semialdehyde dehydrogenase (NADP), EC 1.2.1.79
   H2O + NADP+ + Succinic semialdehyde -> 2 H+ + NADPH + Succinate  (cytosol)
   Genes: NP_742381.1 or NP_743416.1 or NP_744100.1 or NP_744636.1 or NP_745295.1 or NP_746535.1

28. Spermidine synthase, EC 2.5.1.16
   S-Adenosylmethioninamine + Putrescine -> 5-Methylthioadenosine + H+ + Spermidine  (cytosol)
   Genes: NP_744022.1

29. 5  methylthioadenosine phosphorylase, EC 2.4.2.28
   5-Methylthioadenosine + Phosphate -> Adenine + 5-Methylthio-5-deoxy-D-ribose 1-phosphate  (cytosol)

30. 5-methylthioribose-1-phosphate isomerase, EC 5.3.1.23
   5-Methylthio-5-deoxy-D-ribose 1-phosphate <-> 5-Methylthio-5-deoxy-D-ribulose 1-phosphate  (cytosol)
   Genes: NP_743922.1

31. 5-Methylthio-5-deoxy-D-ribulose 1-phosphate dehydratase, EC 4.2.1.109
   5-Methylthio-5-deoxy-D-ribulose 1-phosphate -> H2O + 2,3-diketo-5-methylthio-1-phosphopentane  (cytosol)

32. 2 3 diketo 5 methylthio 1 phosphopentane degradation reaction
   3 H2O + 2,3-diketo-5-methylthio-1-phosphopentane -> Formate + 6 H+ + Phosphate + 2-keto-4-methylthiobutyrate  (cytosol)

33. L Arginine pyruvate transaminase, EC 2.6.1.84
   L-Arginine + Pyruvate <-> L-Alanine + 2-Oxoarginine  (cytosol)
   Genes: NP_745854.1

34. Oxoarginine decarboxylase, EC 4.1.1.75
   H+ + 2-Oxoarginine -> CO2 + 4-Guanidinobutanal  (cytosol)
   Genes: NP_743553.1

35. 4 Guanidinobutanoate, EC 1.2.1.54
   H2O + NAD+ + 4-Guanidinobutanal -> 2 H+ + NADH + 4 Guanidinobutanoate  (cytosol)
   Genes: NP_747379.1

36. 4-Guanidinobutanoate amidinohydrolase, EC 3.5.3.7
   H2O + 4 Guanidinobutanoate -> 4-Aminobutanoate + Urea  (cytosol)
   Genes: NP_746633.1

37. Arginine succinyltransferase, EC 2.3.1.109
   L-Arginine + Succinyl-CoA -> CoA + H+ + N2-Succinyl-L-arginine  (cytosol)
   Genes: NP_746590.1 and NP_746591.1

38. Succinylarginine dihydrolase, EC 3.5.3.23
   2 H+ + 2 H2O + N2-Succinyl-L-arginine -> CO2 + 2 Ammonium + N2-Succinyl-L-ornithine  (cytosol)
   Genes: NP_746588.1

39. Ornithine cyclodeaminase, EC 4.3.1.12
   Ornithine -> Ammonium + L-Proline  (cytosol)
   Genes: NP_745334.1 or NP_745670.1 or NP_746544.1

40. Ornithine Decarboxylase, EC 4.1.1.17
   H+ + Ornithine -> CO2 + Putrescine  (cytosol)
   Genes: NP_743025.2

41. Adenosylmethionine decarboxylase, EC 4.1.1.50
   S-Adenosyl-L-methionine + H+ -> S-Adenosylmethioninamine + CO2  (cytosol)

42. Aminopeptidase (pro-gly)
   H2O + L-Prolinylglycine -> Glycine + L-Proline  (cytosol)
   Genes: NP_743141.1 or NP_744167.1

43. Carbamoyl-phosphate synthase (glutamine-hydrolysing), EC 6.3.5.5
   2 ATP + L-Glutamine + H2O + Bicarbonate -> 2 ADP + Carbamoyl phosphate + L-Glutamate + 2 H+ + Phosphate  (cytosol)
   Genes: NP_746831.3 and NP_746832.1